Porphyrin and chlorophyll metabolism in Lactobacillus taiwanensis
Subsystem of Lactobacillus taiwanensis strain 107v (Tjmoutinho/Lactobacillus), a genome-scale metabolic model of Lactobacillus taiwanensis. It holds 15 reactions and 1 gene.
The model file names no subsystems; reactions are grouped by the subsystem or pathway that their identifiers have in BiGG, VMH, KEGG or MetaCyc, so a group may be only a fragment of its pathway.

1. L-Glutamate:tRNA(Glu) ligase (AMP-forming), EC 6.1.1.17, 6.1.1.24
   ATP + L-Glutamate + tRNA-Glu → PPi + AMP + H+ + L-Glutamyl-tRNA-Glu  (cytosol)
   Genes: 508451_._20_._peg_._1379

2. ATP:cobinamide Cobeta-adenosyltransferase, EC 2.5.1.17
   ATP + H+ + Cobinamide → Triphosphate + Adenosyl cobinamide  (cytosol)

3. Adenosyl cobinamide kinase, EC 2.7.1.156
   ATP + Adenosyl cobinamide → ADP + H+ + Adenosyl cobinamide phosphate  (cytosol)

4. Adenosyl cobinamide phosphate guanyltransferase, EC 2.7.7.62
   GTP + Adenosyl cobinamide phosphate → PPi + H+ + Adenosylcobinamide-GDP  (cytosol)

5. Adenosylcobalamin 5'-phosphate synthase, EC 2.7.8.26
   alpha-Ribazole + Adenosylcobinamide-GDP → H+ + GMP + Calomide  (cytosol)

6. protoheme ferro-lyase (protoporphyrin-forming), EC 4.99.1.1
   Heme + 2 H+ → Protoporphyrin + Fe2+  (cytosol)

7. Protoporphyrinogen-IX:oxygen oxidoreductase, EC 1.3.3.4
   6 H2O + 2 Protoporphyrin → 3 O2 + 2 ProtoporphyrinogenIX  (cytosol)

8. Coproporphyrinogen:oxygen oxidoreductase(decarboxylating), EC 1.3.3.3
   2 H2O + 2 CO2 + ProtoporphyrinogenIX → O2 + 2 H+ + CoproporphyrinogenIII  (cytosol)

9. Uroporphyrinogen-III carboxy-lyase, EC 4.1.1.37
   4 CO2 + CoproporphyrinogenIII → 4 H+ + UroporphyrinogenIII  (cytosol)

10. S-Adenosyl-L-methionine:uroporphyrin-III C-methyltransferase, EC 2.1.1.107
   2 S-Adenosyl-L-methionine + UroporphyrinogenIII → 2 S-Adenosyl-homocysteine + H+ + Precorrin 2  (cytosol)

11. S-Adenosyl-L-methionine:uroporphyrin-III C-methyltransferase, EC 1.3.1.76
   NAD + Precorrin 2 → NADH + 2 H+ + Sirohydrochlorin  (cytosol)

12. S-Adenosyl-L-methionine:uroporphyrin-III C-methyltransferase, EC 4.99.1.4
   Sirohydrochlorin + Fe2+ → 2 H+ + Siroheme  (cytosol)

13. Fe(II):oxygen oxidoreductase, EC 1.16.3.1
   2 H2O + 4 fe3 → O2 + 4 H+ + 4 Fe2+  (cytosol)

14. Nicotinate-nucleotide:dimethylbenzimidazole phospho-D-ribosyltransferase, EC 2.4.2.21
   Nicotinate ribonucleotide + Dimethylbenzimidazole → H+ + Niacin + alpha-Ribazole 5'-phosphate  (cytosol)

15. alpha-ribazole 5-phosphate phosphatase, EC 3.1.3.73
   H2O + alpha-Ribazole 5'-phosphate → Phosphate + alpha-Ribazole  (cytosol)